One subsystem of Lactobacillus casei KL1-Liu (Tjmoutinho/Lactobacillus), a genome-scale metabolic model of Lacticaseibacillus casei: 7 reactions and 8 genes.
The model file names no subsystems; reactions are grouped by the subsystem or pathway that their identifiers have in BiGG, VMH, KEGG or MetaCyc, so a group may be only a fragment of its pathway.

- NAD + Glycine + Tetrahydrofolate <=> NADH + CO2 + NH3 + 5-10-Methylenetetrahydrofolate in the cytosol. glycine synthase (EC 1.4.4.2, 1.8.1.4, 2.1.2.10), encoded by 1582_._26_._peg_._449.
- 4-Hydroxy-2-oxoglutarate <=> Pyruvate + Glyoxalate in the cytosol. 4-hydroxy-2-oxoglutarate glyoxylate-lyase (pyruvate-forming) (EC 4.1.3.16, 4.1.3.42), encoded by 1582_._26_._peg_._2690 or 1582_._26_._peg_._2691.
- NADP + Glycolate <=> NADPH + Glyoxalate + H+ in the cytosol. Glycolate:NADP+ oxidoreductase (EC 1.1.1.26, 1.1.1.79), encoded by 1582_._26_._peg_._1438 and 1582_._26_._peg_._1438.
- NAD + Glycolate <=> NADH + Glyoxalate + H+ in the cytosol. Glycolate:NAD+ oxidoreductase (EC 1.1.1.26, 1.1.1.29, 1.1.99.14), encoded by (1582_._26_._peg_._1438 and 1582_._26_._peg_._1438) or 1582_._26_._peg_._1438.
- H2O + 2-Phosphoglycolate => Phosphate + Glycolate in the cytosol. 2-Phosphoglycolate phosphohydrolase (EC 3.1.3.18), encoded by 1582_._26_._peg_._293.
- H+ + Hydroxypyruvate <=> CO2 + Glycolaldehyde in the cytosol. hydroxypyruvate carboxy-lyase (glycolaldehyde-forming) (EC 4.1.1.40), encoded by 1582_._26_._peg_._635 or 1582_._26_._peg_._636.
- H2O + NAD + Glycolaldehyde => NADH + 2 H+ + Glycolate in the cytosol. glycolaldehyde:NAD+ oxidoreductase (EC 1.2.1.21), encoded by 1582_._26_._peg_._1842.

Genes: 1582_._26_._peg_._1438, 1582_._26_._peg_._1842, 1582_._26_._peg_._449, 1582_._26_._peg_._2690, 1582_._26_._peg_._2691, 1582_._26_._peg_._293, 1582_._26_._peg_._635, 1582_._26_._peg_._636

Subsystem: Glyoxylate and dicarboxylate metabolism